One subsystem of 29380.14 (emmamglass/ProbioticsAndWomensHealth), a genome-scale metabolic model of Staphylococcus caprae: 20 reactions and 6 genes.
The model file names no subsystems; reactions are grouped by the subsystem or pathway that their identifiers have in BiGG, VMH, KEGG or MetaCyc, so a group may be only a fragment of its pathway.
The model names genes by KEGG entries, such as std:SPPN_10495. These are probably homologs, not this organism's own genes.

1. Trichloroethanol:NAD+ oxidoreductase, EC 1.1.1.1
   Chloral hydrate + NADH + H+ <-> Trichloroethanol + H2O + NAD  (cytosol)
   Genes: std:SPPN_10495 or reh:H16_B1699 or bmyo:BG05_2495 or ene:ENT_01630

2. glutathione-S-transferase, EC 2.5.1.18
   2,3-Epoxyaflatoxin B1 + GSH <-> Aflatoxin B1exo-8,9-epoxide-GSH  (cytosol)
   Genes: sar:SAR0971 or abs:AZOBR_p1130155

3. 1,1-Dichloroethylene-Epoxide:Glutathione S-(Chloroepoxyethyl)Transferase [2-(S-Glutathionyl)Acetyl-Chloride-Forming], EC 2.5.1.18
   2,2-Dichlorooxirane + GSH <-> 2-(S-Glutathionyl)acetyl chloride + H+ + Cl-  (cytosol)
   Genes: sar:SAR0971 or abs:AZOBR_p1130155

4. Trichloroethene:Glutathione S-(1,2-Dichlorovinyl)Transferase, EC 2.5.1.18
   TCE + GSH <-> DCVG + H+ + Cl-  (cytosol)
   Genes: sar:SAR0971 or abs:AZOBR_p1130155

5. 2-(S-Glutathionyl)Acetyl-Chloride:Glutathione 2-(S-Glutathionyl)Acetyltransferase, EC 2.5.1.18
   GSH + 2-(S-Glutathionyl)acetyl chloride <-> 2-(S-Glutathionyl)acetyl glutathione + H+ + Cl-  (cytosol)
   Genes: sar:SAR0971 or abs:AZOBR_p1130155

6. Chloroacetyl-Chloride:Glutathione S-Chloroacetyltransferase, EC 2.5.1.18
   Chloroacetyl chloride + GSH <-> S-(2-Chloroacetyl)glutathione + H+ + Cl-  (cytosol)
   Genes: sar:SAR0971 or abs:AZOBR_p1130155

7. 1-Nitro-5-Hydroxy-6-Glutathionyl-5,6-Dihydronaphthalene Glutathione-Lyase (Epoxide-Forming), EC 2.5.1.18
   1-Nitronaphthalene-5,6-oxide + GSH <-> 1-Nitro-5-hydroxy-6-glutathionyl-5,6-dihydronaphthalene  (cytosol)
   Genes: sar:SAR0971 or abs:AZOBR_p1130155

8. 1-Nitro-7-Hydroxy-8-Glutathionyl-7,8-Dihydronaphthalene Glutathione-Lyase (Epoxide-Forming), EC 2.5.1.18
   1-Nitronaphthalene-7,8-oxide + GSH <-> 1-Nitro-7-hydroxy-8-glutathionyl-7,8-dihydronaphthalene  (cytosol)
   Genes: sar:SAR0971 or abs:AZOBR_p1130155

9. 2,3-Dihydro-2-S-Glutathionyl-3-Hydroxy Bromobenzene Glutathione-Lyase (Epoxide-Forming), EC 2.5.1.18
   Bromobenzene-2,3-oxide + GSH <-> 2,3-Dihydro-2-S-glutathionyl-3-hydroxy bromobenzene  (cytosol)
   Genes: sar:SAR0971 or abs:AZOBR_p1130155

10. 7,8-dihydro-7-hydroxy-8-S-glutathionyl-benzo[a]pyrene hydrolase, EC 2.5.1.18
   Benzo[a]pyrene-cis-7,8-dihydrodiol + GSH <-> 7,8-Dihydro-7-hydroxy-8-S-glutathionyl-benzo[a]pyrene + H2O  (cytosol)
   Genes: sar:SAR0971 or abs:AZOBR_p1130155

11. (1S)-Hydroxy-(2S)-Glutathionyl-1,2-Dihydronaphthalene Glutathione-Lyase (Epoxide-Forming), EC 2.5.1.18
   (1S,2R)-Naphthalene epoxide + GSH <-> (1S)-Hydroxy-(2S)-glutathionyl-1,2-dihydronaphthalene  (cytosol)
   Genes: sar:SAR0971 or abs:AZOBR_p1130155

12. S-(2,2-Dichloro-1-Hydroxy)Ethyl-Glutathione 2,2-Dichloroacetaldehyde-Lyase (Glutathione-Forming), EC 2.5.1.18
   2,2-Dichloroacetaldehyde + GSH <-> S-(2,2-Dichloro-1-hydroxy)ethyl glutathione  (cytosol)
   Genes: sar:SAR0971 or abs:AZOBR_p1130155

13. 4,5-Dihydro-4-Hydroxy-5-S-Glutathionyl-Benzo[A]Pyrene Glutathione-Lyase (Epoxide-Forming), EC 2.5.1.18
   Benzo[a]pyrene-4,5-oxide + GSH <-> 4,5-Dihydro-4-hydroxy-5-S-glutathionyl-benzo[a]pyrene  (cytosol)
   Genes: sar:SAR0971 or abs:AZOBR_p1130155

14. 2-Bromoacetaldehyde:Glutathione S-(Formylmethyl)Transferase, EC 2.5.1.18
   2-Bromoacetaldehyde + GSH <-> HBr + S-(Formylmethyl)glutathione + H+  (cytosol)
   Genes: sar:SAR0971 or abs:AZOBR_p1130155

15. 1,2-Dibromoethane:Glutathione Ethylenetransferase, EC 2.5.1.18
   1,2-Dibromoethane + GSH <-> Glutathione episulfonium ion + H+ + 2 HBr  (cytosol)
   Genes: sar:SAR0971 or abs:AZOBR_p1130155

16. (1R)-Glutathionyl-(2R)-Hydroxy-1,2-Dihydronaphthalene Glutathione-Lyase (Epoxide-Forming), EC 2.5.1.18
   GSH + (1S,2R)-Naphthalene epoxide <-> (1R)-Glutathionyl-(2R)-hydroxy-1,2-dihydronaphthalene  (cytosol)
   Genes: sar:SAR0971 or abs:AZOBR_p1130155

17. 3,4-Dihydro-3-Hydroxy-4-S-Glutathionyl Bromobenzene Glutathione-Lyase (Epoxide-Forming), EC 2.5.1.18
   Bromobenzene-3,4-oxide + GSH <-> 3,4-Dihydro-3-hydroxy-4-S-glutathionyl bromobenzene  (cytosol)
   Genes: sar:SAR0971 or abs:AZOBR_p1130155

18. 1-Nitro-5-Glutathionyl-6-Hydroxy-5,6-Dihydronaphthalene Glutathione-Lyase (Epoxide-Forming), EC 2.5.1.18
   GSH + 1-Nitronaphthalene-5,6-oxide <-> 1-Nitro-5-glutathionyl-6-hydroxy-5,6-dihydronaphthalene  (cytosol)
   Genes: sar:SAR0971 or abs:AZOBR_p1130155

19. (1R)-Hydroxy-(2R)-Glutathionyl-1,2-Dihydronaphthalene Glutathione-Lyase (Epoxide-Forming), EC 2.5.1.18
   (1R,2S)-Naphthalene epoxide + GSH <-> (1R)-Hydroxy-(2R)-glutathionyl-1,2-dihydronaphthalene  (cytosol)
   Genes: sar:SAR0971 or abs:AZOBR_p1130155

20. 1-Nitro-7-Glutathionyl-8-Hydroxy-7,8-Dihydronaphthalene Glutathione-Lyase (Epoxide-Forming), EC 2.5.1.18
   GSH + 1-Nitronaphthalene-7,8-oxide <-> 1-Nitro-7-glutathionyl-8-hydroxy-7,8-dihydronaphthalene  (cytosol)
   Genes: sar:SAR0971 or abs:AZOBR_p1130155

Subsystem: Metabolism of xenobiotics by cytochrome P450